Pathway: Pinene, camphor and geraniol degradation - Enterobacter sp. ODB01
KEGG pathway end00907
Organism: Enterobacter sp. ODB01 (Prokaryotes > Bacteria > Enterobacteria > Enterobacter)
Genes are placed on KEGG's reference pathway by orthology. The organism may not use every step.
Class: Metabolism > Metabolism of terpenoids and polyketides

Reactions:
  Geraniol => Geranial. Geraniol + NADP+ <=> Geranial + NADPH + H+ (R03581, EC 1.1.1.183). Catalysed by alcohol/geraniol dehydrogenase (NADP+): A4308_04475.
  7-Methyl-3-oxo-6-octenoyl-CoA => 5-Methylhex-4-enoyl-CoA. 7-Methyl-3-oxo-6-octenoyl-CoA + CoA <=> 5-Methylhex-4-enoyl-CoA + Acetyl-CoA (R08091, EC 2.3.1.16). Catalysed by acetyl-CoA acyltransferase: fadA (A4308_06050), fadI (A4308_20410).
  (2E)-5-Methylhexa-2,4-dienoyl-CoA => 3-Hydroxy-5-methylhex-4-enoyl-CoA. (2E)-5-Methylhexa-2,4-dienoyl-CoA + H2O <=> 3-Hydroxy-5-methylhex-4-enoyl-CoA (R08093, EC 4.2.1.17). Catalysed by enoyl-CoA hydratase: A4308_14965; 3-hydroxyacyl-CoA dehydrogenase / enoyl-CoA hydratase / 3-hydroxybutyryl-CoA epimerase: fadJ (A4308_20405); 3-hydroxyacyl-CoA dehydrogenase / enoyl-CoA hydratase / 3-hydroxybutyryl-CoA epimerase / enoyl-CoA isomerase: fadB (A4308_06045).
  3-Hydroxy-5-methylhex-4-enoyl-CoA => 5-Methyl-3-oxo-4-hexenoyl-CoA. 3-Hydroxy-5-methylhex-4-enoyl-CoA + NAD+ <=> 5-Methyl-3-oxo-4-hexenoyl-CoA + NADH + H+ (R08094, EC 1.1.1.35). Catalysed by 3-hydroxyacyl-CoA dehydrogenase / enoyl-CoA hydratase / 3-hydroxybutyryl-CoA epimerase: fadJ; 3-hydroxyacyl-CoA dehydrogenase / enoyl-CoA hydratase / 3-hydroxybutyryl-CoA epimerase / enoyl-CoA isomerase: fadB.
  5-Methyl-3-oxo-4-hexenoyl-CoA => 3-Methylcrotonyl-CoA. 5-Methyl-3-oxo-4-hexenoyl-CoA + CoA <=> 3-Methylcrotonyl-CoA + Acetyl-CoA (R08095, EC 2.3.1.16). Catalysed by acetyl-CoA acyltransferase: fadA, fadI.
  cis-2-Methyl-5-isopropylhexa-2,5-dienoyl-CoA => 3-Hydroxy-2,6-dimethyl-5-methylene-heptanoyl-CoA. cis-2-Methyl-5-isopropylhexa-2,5-dienoyl-CoA + H2O <=> 3-Hydroxy-2,6-dimethyl-5-methylene-heptanoyl-CoA (R06411, EC 4.2.1.17). Catalysed by enoyl-CoA hydratase: A4308_14965; 3-hydroxyacyl-CoA dehydrogenase / enoyl-CoA hydratase / 3-hydroxybutyryl-CoA epimerase: fadJ; 3-hydroxyacyl-CoA dehydrogenase / enoyl-CoA hydratase / 3-hydroxybutyryl-CoA epimerase / enoyl-CoA isomerase: fadB.
  trans-2-Methyl-5-isopropylhexa-2,5-dienoyl-CoA => 3-Hydroxy-2,6-dimethyl-5-methylene-heptanoyl-CoA. trans-2-Methyl-5-isopropylhexa-2,5-dienoyl-CoA + H2O <=> 3-Hydroxy-2,6-dimethyl-5-methylene-heptanoyl-CoA (R06412, EC 4.2.1.17). Catalysed by enoyl-CoA hydratase: A4308_14965; 3-hydroxyacyl-CoA dehydrogenase / enoyl-CoA hydratase / 3-hydroxybutyryl-CoA epimerase: fadJ; 3-hydroxyacyl-CoA dehydrogenase / enoyl-CoA hydratase / 3-hydroxybutyryl-CoA epimerase / enoyl-CoA isomerase: fadB.
  Nerol => cis-Citral. Nerol + NADP+ <=> cis-Citral + NADPH + H+ (R08083, EC 1.1.1.183). Catalysed by alcohol/geraniol dehydrogenase (NADP+): A4308_04475.
